AGORA2 Acinetobacter baumannii ATCC 19606: Purine synthesis
Organism: Acinetobacter baumannii ATCC 19606
12 reactions and 10 genes.

1. adenylsuccinate lyase (ADSL1r), EC 4.3.2.2
   N6-(1,2-Dicarboxyethyl)-AMP <-> AMP + Fumarate  (cytosol)
   Genes: DJ41_RS14835
   Rhea 16856; KEGG R01083; MetaNetX MNXR95493

2. adenylosuccinate lyase (ADSL2r), EC 4.3.2.2
   (S)-2-[5-Amino-1-(5-phospho-D-ribosyl)imidazole-4-carboxamido]succinate <-> 5-Amino-1-(5-Phospho-D-ribosyl)imidazole-4-carboxamide + Fumarate  (cytosol)
   Genes: DJ41_RS14835
   MetaNetX MNXR95494

3. Phosphoribosylaminoimidazolecarboxamide Formyltransferase (AICART), EC 2.1.2.3
   10-Formyltetrahydrofolate + 5-Amino-1-(5-Phospho-D-ribosyl)imidazole-4-carboxamide <-> 5-Formamido-1-(5-phospho-D-ribosyl)imidazole-4-carboxamide + 5,6,7,8-Tetrahydrofolate  (cytosol)
   Genes: 575584.3.942_12.peg
   Rhea 22195; KEGG R04560; MetaNetX MNXR95639

4. IMP Cyclohydrolase (IMPC), EC 2.1.2.3, 3.5.4.10
   H2O + IMP <-> 5-Formamido-1-(5-phospho-D-ribosyl)imidazole-4-carboxamide  (cytosol)
   Genes: 575584.3.942_12.peg
   Rhea 18448; KEGG R01127; MetaNetX MNXR100783

5. Glutamine Phosphoribosyldiphosphate Amidotransferase (GLUPRT), EC 2.4.2.14
   L-glutamine + H2O + 5-Phospho-alpha-D-ribose 1-diphosphate -> L-glutamate + Diphosphate + 5-Phospho-beta-D-ribosylamine  (cytosol)
   Genes: 575584.3.863.peg
   Rhea 14908; KEGG R01072; MetaNetX MNXR100287

6. phosphoribosylglycinamide synthetase (PRAGS), EC 6.3.4.13
   ATP + Glycine + 5-Phospho-beta-D-ribosylamine -> ADP + N1-(5-Phospho-D-ribosyl)glycinamide + H+ + phosphate  (cytosol)
   Genes: 575584.3.941.peg
   MetaNetX MNXR69784

7. phosphoribosylglycinamide formyltransferase, irreversible (GARFTi), EC 2.1.2.2
   10-Formyltetrahydrofolate + N1-(5-Phospho-D-ribosyl)glycinamide -> N2-Formyl-N1-(5-phospho-D-ribosyl)glycinamide + H+ + 5,6,7,8-Tetrahydrofolate  (cytosol)
   Genes: 575584.3.2264_3.peg
   MetaNetX MNXR2551

8. Phosphoribosylformylglycinamidine Synthase (PRFGS), EC 6.3.5.3
   ATP + N2-Formyl-N1-(5-phospho-D-ribosyl)glycinamide + L-glutamine + H2O -> ADP + 2-(Formamido)-N1-(5-phospho-D-ribosyl)acetamidine + L-glutamate + H+ + phosphate  (cytosol)
   Genes: 575584.3.2286_5_6.peg or 575584.3.2286_5_6.peg
   MetaNetX MNXR103165

9. phosphoribosylaminoimidazole synthase (PRAIS), EC 6.3.3.1
   ATP + 2-(Formamido)-N1-(5-phospho-D-ribosyl)acetamidine -> ADP + 5-amino-1-(5-phospho-D-ribosyl)imidazole + 2 H+ + phosphate  (cytosol)
   Genes: 575584.3.2265_8.peg
   MetaNetX MNXR103157

10. Phosphoribosylaminoimidazole carboxylase (AIRC4), EC 4.1.1.21
   5-amino-1-(5-phospho-D-ribosyl)imidazole + ATP + Bicarbonate -> 5-amino-1-(5-phospho-D-ribosyl)imidazole-4-carboxylate + ADP + H+ + phosphate  (cytosol)
   Genes: 575584.3.3565_9.peg
   MetaNetX MNXR79878

11. phosphoribosylaminoimidazolesuccinocarboxamide synthase (PRASCSi), EC 6.3.2.6
   5-amino-1-(5-phospho-D-ribosyl)imidazole-4-carboxylate + L-aspartate + ATP -> (S)-2-[5-Amino-1-(5-phospho-D-ribosyl)imidazole-4-carboxamido]succinate + ADP + H+ + phosphate  (cytosol)
   Genes: 575584.3.3318_10.peg
   MetaNetX MNXR103158

12. GAR transformylase-T (GART), EC 2.1.2.-
   ATP + Formate + N1-(5-Phospho-D-ribosyl)glycinamide -> ADP + N2-Formyl-N1-(5-phospho-D-ribosyl)glycinamide + H+ + phosphate  (cytosol)
   Genes: DJ41_RS20055
   MetaNetX MNXR2552

Genes: DJ41_RS14835, 575584.3.942_12.peg, 575584.3.3565_9.peg, 575584.3.2264_3.peg, DJ41_RS20055, 575584.3.863.peg, 575584.3.941.peg, 575584.3.2265_8.peg, 575584.3.3318_10.peg, 575584.3.2286_5_6.peg